One subsystem of model_glucose_p_val_ethanol (bioasp/seed2lp), a genome-scale metabolic model of Escherichia coli str. K-12 substr. MG1655: 13 reactions and 25 genes.
The model file names no subsystems; reactions are grouped by the subsystem or pathway that their identifiers have in BiGG, VMH, KEGG or MetaCyc, so a group may be only a fragment of its pathway.

1. Alanyl aminopeptidase (cys-gly), EC 3.4.11.2, 3.4.13.18, 3.4.11.23, 3.4.11.1, 3.4.13.-
   Cys Gly + H2O -> L-Cysteine + Glycine  (cytosol)
   Genes: pepD [b0237] or pepN [b0932] or pepA [b4260] or pepB [b2523]

2. Cysteine Desulfhydrase, EC 4.4.1.28, 4.4.1.8, 4.4.1.1
   L-Cysteine + H2O -> Hydrogen sulfide + Ammonium + Pyruvate  (cytosol)
   Genes: tnaA [b3708] or metC [b3008]

3. Cysteine synthase, EC 2.5.1.47, 2.5.1.65
   O-Acetyl-L-serine + Hydrogen sulfide -> Acetate + L-Cysteine + H+  (cytosol)
   Genes: cysK [b2414] or cysM [b2421]

4. D-cysteine desulfhydrase, EC 4.4.1.15
   D-Cysteine + H2O -> Hydrogen sulfide + Ammonium + Pyruvate  (cytosol)
   Genes: dcyD [b1919]

5. L-cysteine sulfinic acid desulfurase, EC 4.1.1.12, 4.4.1.1
   3-Sulfino-L-alanine + 2 H+ -> L-Alanine + Sulfur dioxide  (cytosol)
   Genes: csdA [b2810]

6. 3-mercaptopyruvate sulfurtransferase, EC 2.8.1.2
   Hydrogen cyanide + Mercaptopyruvate -> H+ + Pyruvate + Thiocyanate  (cytosol)
   Genes: sseA [b2521]

7. Sulfate adenyltransferase, EC 2.7.7.4
   ATP + GTP + H2O + Sulfate -> Adenosine 5'-phosphosulfate + GDP + Phosphate + Diphosphate  (cytosol)
   Genes: cysN [b2751] and cysD [b2752]

8. Adenylyl-sulfate kinase, EC 2.7.1.25
   Adenosine 5'-phosphosulfate + ATP -> ADP + H+ + 3'-Phosphoadenylyl sulfate  (cytosol)
   Genes: cysC [b2750]

9. Phosphoadenylyl-sulfate reductase (thioredoxin), EC 1.8.4.8
   3'-Phosphoadenylyl sulfate + Reduced thioredoxin -> 2 H+ + Adenosine 3',5'-bisphosphate + Sulfite + Oxidized thioredoxin  (cytosol)
   Genes: (cysH [b2762] and trxC [b2582]) or (cysH [b2762] and trxA [b3781])

10. 3',5'-bisphosphate nucleotidase, EC 3.1.3.7, 3.1.3.97
   H2O + Adenosine 3',5'-bisphosphate -> AMP + Phosphate  (cytosol)
   Genes: cysQ [b4214]

11. Sulfite reductase (NADPH2), EC 1.8.1.2
   5 H+ + 3 NADPH + Sulfite -> 3 H2O + Hydrogen sulfide + 3 NADP+  (cytosol)
   Genes: cysI [b2763] and cysJ [b2764]

12. Phosphoadenylyl-sulfate reductase (glutaredoxin), EC 1.8.4.8
   Glutaredoxin (reduced) + 3'-Phosphoadenylyl sulfate -> Glutaredoxin (oxidized) + 2 H+ + Adenosine 3',5'-bisphosphate + Sulfite  (cytosol)
   Genes: (cysH [b2762] and grxA [b0849]) or (cysH [b2762] and grxB [b1064]) or (cysH [b2762] and grxD [b1654]) or (cysH [b2762] and grxC [b3610])

13. Serine O-acetyltransferase, EC 2.3.1.30
   Acetyl-CoA + L-Serine <-> O-Acetyl-L-serine + CoA  (cytosol)
   Genes: cysE [b3607]

Subsystem: Cysteine Metabolism